photorespiration III in Hyphomicrobium nitrativorans
Subsystem of Hyphomicrobium-nitrativorans (paromita98/RECONSTRUCTION-OF-GENOME-SCALE-METABOLIC-MODEL), a genome-scale metabolic model of Hyphomicrobium nitrativorans. It holds 9 reactions and 6 genes.

1. D-Glycerate:NAD+ 2-oxidoreductase (rxn01011_c0), EC 1.1.1.81
   NAD + Glycerate <=> H+ + NADH + Hydroxypyruvate  (cytosol)

2. L-Serine:glyoxylate aminotransferase (rxn00424_c0), EC 2.6.1.45
   Glyoxalate + L-Serine <=> Glycine + Hydroxypyruvate  (cytosol)
   Genes: NC_022997_1_3286014_3287189 or NC_022997_1_683362_682187

3. 5,10-Methylenetetrahydrofolate:glycine hydroxymethyltransferase (rxn00692_c0), EC 2.1.2.1
   H2O + Glycine + 5-10-Methylenetetrahydrofolate <=> L-Serine + Tetrahydrofolate  (cytosol)
   Genes: NC_022997_1_1937976_1939247

4. 5,10-methylenetetrahydromethanopterin:glycine hydroxymethyltransferase (rxn15964_c0), EC 2.1.2.1
   L-Serine + H4MPT => H2O + Glycine + 5,10-Methylenetetrahydromethanopterin  (cytosol)
   Genes: NC_022997_1_1937976_1939247 Closed in the default model.

5. ATP:(R)-glycerate 3-phosphotransferase (rxn01102_c0), EC 2.7.1.31
   ATP + Glycerate => H+ + ADP + 3-Phosphoglycerate  (cytosol)
   Genes: NC_022997_1_3457569_3458693

6. ATP:(R)-glycerate 2-phosphotransferase (rxn08647_c0), EC 2.7.1.31
   ATP + Glycerate => H+ + ADP + 2-Phospho-D-glycerate  (cytosol)
   Genes: NC_022997_1_3457569_3458693

7. Glycolate oxidase (rxn08655_c0), EC 1.1.99.14
   Glycolate + Ubiquinone-8 => Glyoxalate + Ubiquinol-8  (cytosol)
   Genes: NC_022997_1_1200878_1202290 and NC_022997_1_1203648_1204922

8. Glycolate:(FAD) 2-oxidoreductase (rxn11933_c0), EC 1.1.99.14
   H+ + FAD + Glycolate => Glyoxalate + FADH2  (cytosol)
   Genes: NC_022997_1_1200878_1202290 and NC_022997_1_1203648_1204922

9. Glycolate dehydrogenase (NAD) (rxn34300_c0), EC 1.1.99.14
   NAD + Glycolate => H+ + Glyoxalate + NADH  (cytosol)
   Genes: NC_022997_1_1200878_1202290 and NC_022997_1_1203648_1204922